One subsystem of 1512.0 (lanl/friendlyNets), a genome-scale metabolic model of [Clostridium] symbiosum: 3 reactions and 11 genes.
The model file names no subsystems; reactions are grouped by the subsystem or pathway that their identifiers have in BiGG, VMH, KEGG or MetaCyc, so a group may be only a fragment of its pathway.

- Sedoheptulose 1,7-bisphosphate <-> D-Erythrose4-phosphate + Glycerone-phosphate in the cytosol. Sedoheptulose 1,7-bisphosphate D-glyceraldehyde-3-phosphate-lyase (EC 4.1.2.-, 4.1.2.13), encoded by BDF23249.1 or BDF25656.1.
- D-fructose-6-phosphate + Glyceraldehyde3-phosphate <-> D-Xylulose5-phosphate + D-Erythrose4-phosphate in the cytosol. D-Fructose 6-phosphate:D-glyceraldehyde-3-phosphate glycolaldehyde transferase (EC 2.2.1.1), encoded by BDF22234.1 or BDF24831.1 or BDF23276.1 or BDF22269.1 or BDF22275.1 or BDF23275.1 or BDF22268.1 or BDF24832.1 or BDF22274.1.
- 6-O-phosphonato-beta-D-fructofuranose + Phosphate -> H2O + Acetylphosphate + D-Erythrose4-phosphate in the cytosol. D-fructose-6-phosphate D-erythrose-4-phosphate-lyase (adding phosphate, acetyl-phosphate-forming) (EC 4.1.2.22), no gene assigned.

Subsystem: Carbon fixation in photosynthetic organisms